One subsystem of Achromobacter xylosoxidans GCA_001299265.1 (cristalzucsd/Achromobacter_xylosoxidans), a genome-scale metabolic model of Achromobacter xylosoxidans: 30 reactions and 71 genes.
The model file names no subsystems; reactions are grouped by the subsystem or pathway that their identifiers have in BiGG, VMH, KEGG or MetaCyc, so a group may be only a fragment of its pathway.

reaction | equation | compartment | EC | gene rule | PMID
Glycerol-3-phosphate dehydrogenase (ubiquinone-8) | Glycerol 3-phosphate + Ubiquinone-8 → Dihydroxyacetone phosphate + Ubiquinol-8 | cytoplasm | - | G_CUI37303__46__1 or G_CUI47068__46__1 | -
Thioredoxin reductase (NADPH) | H+ + Oxidized thioredoxin + NADPH → NADP+ + Reduced thioredoxin | cytoplasm | 1.8.1.9, 1.6.4.5 | G_CUJ15072__46__1 or G_CUI83817__46__1 or G_CUI36982__46__1 or G_CUI36402__46__1 | -
NADH dehydrogenase (ubiquinone-8 ) | H+ + Ubiquinone-8 + NADH → NAD+ + Ubiquinol-8 | cytoplasm | - | G_CUI93462__46__1 or (G_CUI81091__46__1 and G_CUI81073__46__1 and G_CUI81060__46__1 and G_CUI81038__46__1 and G_CUI81026__46__1 and G_CUI81005__46__1 and G_CUI80985__46__1 and G_CUI80956__46__1 and G_CUI80939__46__1 and G_CUI80920__46__1 and G_CUI80904__46__1 and G_CUI80884__46__1 and G_CUI80870__46__1) | -
NAD(P) transhydrogenase (periplasm) | 2 H+ [periplasm] + NADP+ [cytoplasm] + NADH [cytoplasm] → 2 H+ [cytoplasm] + NAD+ [cytoplasm] + NADPH [cytoplasm] | several | 1.6.1.1 | G_CUI98783__46__1 and G_CUI98829__46__1 | -
ATP synthase (four protons for one ATP) (periplasm) | 4 H+ [periplasm] + ADP [cytoplasm] + Phosphate [cytoplasm] ⇌ 3 H+ [cytoplasm] + ATP [cytoplasm] + H2O [cytoplasm] | several | 3.6.3.14 | G_CUJ14413__46__1 and G_CUJ14413__46__1 and G_CUJ14413__46__1 and G_CUJ14269__46__1 and G_CUJ14253__46__1 and G_CUJ14253__46__1 and (G_CUJ14100__46__1 or G_CUJ14100__46__1) and G_CUJ14083__46__1 | -
Glucose dehydrogenase (ubiquinone-8 as acceptor) (periplasm) | H2O [periplasm] + D-Glucose [periplasm] + Ubiquinone-8 [cytoplasm] → H+ [periplasm] + D-Gluconate [periplasm] + Ubiquinol-8 [cytoplasm] | several | - | G_CUI33795__46__1 | -
Cytochrome oxidase bd (ubiquinol-8: 2 protons) (periplasm) | 2 H+ [cytoplasm] + 0.5 O2 [cytoplasm] + Ubiquinol-8 [cytoplasm] → 2 H+ [periplasm] + H2O [cytoplasm] + Ubiquinone-8 [cytoplasm] | several | - | (G_CUI86979__46__1 or G_CUI95767__46__1 or G_CUJ47574__46__1) and (G_CUI86960__46__1 or G_CUI95783__46__1 or G_CUJ47580__46__1) and G_CUJ47598__46__1 | -
L-Lactate dehydrogenase (ubiquinone) | Ubiquinone-8 + L-Lactate → Ubiquinol-8 + Pyruvate | cytoplasm | 1.1.2.3 | G_CUJ50760__46__1 or G_CUJ62810__46__1 or G_CUI33481__46__1 or G_CUI50709__46__1 or G_CUJ23888__46__1 or G_CUJ47218__46__1 | -
Pyruvate oxidase | H2O + Ubiquinone-8 + Pyruvate → Acetate + Ubiquinol-8 + CO2 | cytoplasm | - | G_CUI61080__46__1 | -
NADPH Quinone Reductase (Ubiquinone-8) | H+ + Ubiquinone-8 + NADPH → Ubiquinol-8 + NADP+ | cytoplasm | - | G_CUI80904__46__1 or G_CUI36719__46__1 or G_CUI80870__46__1 or G_CUI80884__46__1 | -
Polyphosphate kinase | ATP + Diphosphate → Inorganic triphosphate + ADP | cytoplasm | - | G_CUI70810__46__1 | -
Polyphosphate kinase | Phosphate + ATP → ADP + Diphosphate | cytoplasm | - | G_CUI70810__46__1 | -
D-lactate dehydrogenase | Ubiquinone-8 + D-Lactate → Ubiquinol-8 + Pyruvate | cytoplasm | - | G_CUI94684__46__1 | -
Quinol monooxygenase (Ubiquinol-8) | 2 O2 + Ubiquinol-8 → 2 H+ + 2 Superoxide anion + Ubiquinone-8 | cytoplasm | - | - | -
Hydrogenase (ubiquinone-8: 2 protons) (periplasm) | 2 H+ [cytoplasm] + Ubiquinone-8 [cytoplasm] + Hydrogen [cytoplasm] → 2 H+ [periplasm] + Ubiquinol-8 [cytoplasm] | several | - | G_CUI81091__46__1 or G_CUI81091__46__1 | -
Cytochrome oxidase bo3 (ubiquinol-8: 4 protons) (periplasm) | 4 H+ [cytoplasm] + 0.5 O2 [cytoplasm] + Ubiquinol-8 [cytoplasm] → 4 H+ [periplasm] + H2O [cytoplasm] + Ubiquinone-8 [cytoplasm] | several | - | (G_CUJ51924__46__1 or G_CUI63412__46__1) and (G_CUJ51938__46__1 or G_CUJ51938__46__1 or G_CUI63483__46__1) and (G_CUJ51909__46__1 or G_CUI63338__46__1) and (G_CUI63317__46__1 or G_CUJ51902__46__1) | -
NADH dehydrogenase (ubiquinone-8 & 3 protons) (periplasm) | 4 H+ [cytoplasm] + Ubiquinone-8 [cytoplasm] + NADH [cytoplasm] → 3 H+ [periplasm] + NAD+ [cytoplasm] + Ubiquinol-8 [cytoplasm] | several | 1.6.5.3 | G_CUI79005__46__1 | -
Crotonobetaine-CoA Ligase | Crotonobetaine + ATP + CoA → ADP + Phosphate + Crotonobetainyl-CoA | cytoplasm | - | G_CUI29426__46__1 | -
Carnityl-CoA dehydratse | L-Carnitinyl-CoA ⇌ H2O + Crotonobetainyl-CoA | cytoplasm | 4.2.1.149 | G_CUJ02540__46__1 | -
D-Carnitine-CoA Ligase | ATP + D-Carnitine + CoA → ADP + Phosphate + D-carnitinyl-CoA | cytoplasm | - | G_CUI29426__46__1 | -
Carnitine-CoA racemase | L-Carnitinyl-CoA ⇌ D-carnitinyl-CoA | cytoplasm | 5.1.1 | G_CUJ02540__46__1 | -
Carnitine-CoA Ligase | ATP + L-Carnitine + CoA → ADP + Phosphate + L-Carnitinyl-CoA | cytoplasm | - | G_CUI29426__46__1 | -
Succinate dehydrogenase (irreversible) | Ubiquinone-8 + Succinate → Ubiquinol-8 + Fumarate | cytoplasm | - | G_CUI78404__46__1 and G_CUI78387__46__1 and G_CUI78439__46__1 and G_CUI78417__46__1 and G_CUI78372__46__1 and G_CUJ48967__46__1 | -
NAD transhydrogenase | NAD+ + NADPH → NADP+ + NADH | cytoplasm | 1.6.1.3, 1.6.1.2, 1.6.1.1 | G_CUI98783__46__1 and G_CUI98802__46__1 and G_CUI98829__46__1 | -
Nitrite Reductase (NADH) | 5 H+ + 3 NADH + Nitrite → 3 NAD+ + Ammonium + 2 H2O | cytoplasm | 1.7.1.4, 1.7.1.15 | G_CUI62642__46__1 and G_CUI62620__46__1 | -
Glycerol-3-phosphate dehydrogenase (demethylmenaquinone-8) | Glycerol 3-phosphate + 2-Demethylmenaquinone 8 → Dihydroxyacetone phosphate + 2-Demethylmenaquinol 8 | cytoplasm | 1.1.99.5 | G_CUJ47715__46__1 | -
Dimethyl sulfoxide reductase (Demethylmenaquinol 8) | 2-Demethylmenaquinol 8 + Dimethyl sulfoxide → 2-Demethylmenaquinone 8 + H2O + Dimethyl sulfide | cytoplasm | - | G_CUJ31190__46__1 and G_CUJ31173__46__1 and G_CUJ31154__46__1 | -
Hydrogenase (Demethylmenaquinone-8: 2 protons) (periplasm) | 2 H+ [cytoplasm] + 2-Demethylmenaquinone 8 [cytoplasm] + Hydrogen [cytoplasm] → 2 H+ [periplasm] + 2-Demethylmenaquinol 8 [cytoplasm] | several | 1.18.99.1 | G_CUJ31190__46__1 | -
Trimethylamine N-oxide reductase (demethylmenaquinol 8) (periplasm) | H+ [periplasm] + Trimethylamine N-oxide [periplasm] + 2-Demethylmenaquinol 8 [cytoplasm] → H2O [periplasm] + Trimethylamine [periplasm] + 2-Demethylmenaquinone 8 [cytoplasm] | several | - | G_CUJ31222__46__1 and G_CUJ31242__46__1 | -
Dimethyl sulfoxide reductase (Demethylmenaquinol 8) (periplasm) | Dimethyl sulfoxide [periplasm] + 2-Demethylmenaquinol 8 [cytoplasm] → H2O [periplasm] + Dimethyl sulfide [periplasm] + 2-Demethylmenaquinone 8 [cytoplasm] | several | - | G_CUJ31242__46__1 and G_CUJ31222__46__1 | -

Genes: G_CUI37303__46__1, G_CUI47068__46__1, G_CUI61080__46__1, G_CUJ47715__46__1, G_CUJ02540__46__1, G_CUJ15072__46__1, G_CUI83817__46__1, G_CUI36982__46__1, G_CUI36402__46__1, G_CUI93462__46__1, G_CUI81091__46__1, G_CUI81073__46__1, G_CUI81060__46__1, G_CUI81038__46__1, G_CUI81026__46__1, G_CUI81005__46__1, G_CUI80985__46__1, G_CUI80956__46__1, G_CUI80939__46__1, G_CUI80920__46__1, G_CUI80904__46__1, G_CUI80884__46__1, G_CUI80870__46__1, G_CUJ31190__46__1, G_CUJ31173__46__1, G_CUJ31154__46__1, G_CUI98783__46__1, G_CUI98829__46__1, G_CUJ14413__46__1, G_CUJ14269__46__1, G_CUJ14253__46__1, G_CUJ14100__46__1, G_CUJ14083__46__1, G_CUI33795__46__1, G_CUI86979__46__1, G_CUI95767__46__1, G_CUJ47574__46__1, G_CUI86960__46__1, G_CUI95783__46__1, G_CUJ47580__46__1, G_CUJ47598__46__1, G_CUJ50760__46__1, G_CUJ62810__46__1, G_CUI33481__46__1, G_CUI50709__46__1, G_CUJ23888__46__1, G_CUJ47218__46__1, G_CUI36719__46__1, G_CUI70810__46__1, G_CUI94684__46__1, G_CUJ51924__46__1, G_CUI63412__46__1, G_CUJ51938__46__1, G_CUI63483__46__1, G_CUJ51909__46__1, G_CUI63338__46__1, G_CUI63317__46__1, G_CUJ51902__46__1, G_CUI79005__46__1, G_CUI29426__46__1, G_CUI78404__46__1, G_CUI78387__46__1, G_CUI78439__46__1, G_CUI78417__46__1, G_CUI78372__46__1, G_CUJ48967__46__1, G_CUI98802__46__1, G_CUI62642__46__1, G_CUI62620__46__1, G_CUJ31222__46__1, G_CUJ31242__46__1

Subsystem: Oxidative Phosphorylation